A KEGG organism pathway
Organism: Mycoplasmopsis caviae (Prokaryotes > Bacteria > Mycoplasmatota > Mycoplasmopsis)
Derived from the reference map by orthology, which does not show that the pathway is active here.
Only part of this genome's gene assignments is listed here.

## Reactions
  2-Oxoglutarate => Succinyl-CoA. 2-Oxoglutarate + CoA + NAD+ <=> Succinyl-CoA + CO2 + NADH + H+ (R08549, EC 1.2.1.105). Catalysed by dihydrolipoyl dehydrogenase: lpdA (NPA07_01540).
  2-Oxoadipate => Glutaryl-CoA. 2-Oxoadipate + CoA + NAD+ <=> Glutaryl-CoA + CO2 + NADH + H+ (R01933, EC 1.2.1.-). Catalysed by dihydrolipoyl dehydrogenase: lpdA.
  Pyruvate => Acetyl-CoA. Pyruvate + CoA + NAD+ <=> Acetyl-CoA + CO2 + NADH + H+ (R00209, EC 1.2.1.104). Catalysed by pyruvate dehydrogenase E1 component subunit alpha: pdhA (NPA07_01525); pyruvate dehydrogenase E1 component subunit beta: NPA07_01530; dihydrolipoyl dehydrogenase: lpdA.
  3-Methyl-2-oxobutanoic acid => 2-Methylpropanoyl-CoA. 3-Methyl-2-oxobutanoic acid + CoA + NAD+ <=> 2-Methylpropanoyl-CoA + CO2 + NADH + H+ (R01210, EC 1.2.1.25). Catalysed by dihydrolipoyl dehydrogenase: lpdA.
  (S)-3-Methyl-2-oxopentanoic acid => (S)-2-Methylbutanoyl-CoA. (S)-3-Methyl-2-oxopentanoic acid + CoA + NAD+ <=> (S)-2-Methylbutanoyl-CoA + CO2 + NADH + H+ (R03171, EC 1.2.1.25). Catalysed by dihydrolipoyl dehydrogenase: lpdA.
  4-Methyl-2-oxopentanoate => 3-Methylbutanoyl-CoA. 4-Methyl-2-oxopentanoate + CoA + NAD+ <=> 3-Methylbutanoyl-CoA + CO2 + NADH + H+ (R01651, EC 1.2.1.25). Catalysed by dihydrolipoyl dehydrogenase: lpdA.

The pathway described above: 2-Oxocarboxylic acid metabolism - Mycoplasmopsis caviae
KEGG pathway mcav01210
Class: Pathway map

2-Oxocarboxylic acids, also called 2-oxo acids and alpha-keto acids, are the most elementary set of metabolites that includes pyruvate (2-oxopropanoate), 2-oxobutanoate, oxaloacetate (2-oxosuccinate) and 2-oxoglutarate. This diagram illustrates the architecture of chain extension and modification reaction modules for 2-oxocarboxylic acids. The chain extension module RM001 is a tricarboxylic pathway where acetyl-CoA derived carbon is used to extend the chain length by one. The chain modification modules RM002 (including RM032) and RM033, together with a reductive amination step (RC00006 or RC00036), generate basic and branched-chain amino acids, respectively. The modification module RM030 is used in the biosynthesis of glucosinolates, a class of plant secondary metabolites, for conversion to oxime followed by addition of thio-glucose moiety. Furthermore, the chain extension from 2-oxoadipate to 2-oxosuberate is followed by coenzyme B biosynthesis in methonogenic archaea.

## Related pathways
  Citrate cycle (TCA cycle); Arginine biosynthesis; Glycine, serine and threonine metabolism; Cysteine and methionine metabolism; Pyruvate metabolism; Propanoate metabolism; Methane metabolism
